draft (petemeng/metagenomics-best-practices): Glutamate metabolism
Organism: an organism or community that the file does not name
6 reactions and 7 genes.
The model file names no subsystems; reactions are grouped by the subsystem or pathway that their identifiers have in BiGG, VMH, KEGG or MetaCyc, so a group may be only a fragment of its pathway.

reaction | equation | compartment | EC | gene rule | PMID
UDP N acetylglucosamine diphosphorylase | N-Acetyl-D-glucosamine 1-phosphate + H+ + UTP <=> Diphosphate + UDP-N-acetyl-D-galactosamine | cytosol | 2.7.7.23 | SGB_021__k141_1731_6 | -
Glutamine synthetase | ATP + L-Glutamate + Ammonium => ADP + L-Glutamine + H+ + Phosphate | cytosol | 6.3.1.2 | SGB_021__k141_12520_8 | -
Glutaminase | L-Glutamine + H2O => L-Glutamate + Ammonium | cytosol | 1.4.1.13, 1.4.7.1, 3.5.1.2, 3.5.1.38, 4.3.3.6, 6.3.4.2, 6.3.5.2, 6.3.5.4, 6.3.5.5 | SGB_021__k141_24010_2 or SGB_021__k141_42656_8 | -
Glutamate dehydrogenase  NAD | L-Glutamate + H2O + NAD+ <=> 2-Oxoglutarate + H+ + NADH + Ammonium | cytosol | 1.4.1.2, 1.4.1.3, 1.4.1.4 | SGB_021__k141_51095_10 | -
Glutamate synthase  NADH2 | 2-Oxoglutarate + L-Glutamine + H+ + NADH => 2 L-Glutamate + NAD+ | cytosol | 1.4.1.14 | SGB_021__k141_14145_1 and SGB_021__k141_14145_2 | -
Glutamate synthase (NADPH) | 2-Oxoglutarate + L-Glutamine + H+ + NADPH => 2 L-Glutamate + NADP+ | cytosol | 1.4.1.13 | SGB_021__k141_14145_2 | -